A KEGG organism pathway
Organism: Vallitalea pronyensis (Prokaryotes > Bacteria > Clostridia > Vallitalea) (part 4 of 7)
Projected from a reference pathway through KEGG orthologs, so not all of it need apply to this organism.

## Reaction sequence 57 (genes listed for only part of it)
Step 1: UMP <=> UDP. ATP + UMP <=> ADP + UDP (R00158, EC 2.7.4.22). Catalysed by uridylate kinase: HZI73_13600.
Step 2: UDP <=> UTP. Reaction R00156. No gene is listed for this step.
Step 3: UTP <=> CTP. ATP + UTP + Ammonia <=> ADP + Orthophosphate + CTP (R00571, EC 6.3.4.2). Catalysed by CTP synthase: HZI73_03530. Alternatively: ATP + UTP + L-Glutamine + H2O <=> ADP + Orthophosphate + CTP + L-Glutamate (R00573, EC 6.3.4.2). Catalysed by CTP synthase: HZI73_03530.
Step 4: CTP <=> CDP. Reaction R00570. No gene is listed for this step.

## Reaction sequence 58 (genes listed for only part of it)
Step 1: Pimeloyl-[acyl-carrier protein] <=> 8-Amino-7-oxononanoate. Reaction R10124. No gene is listed for this step.
Step 2: New starting compound: Pimeloyl-CoA <=> 8-Amino-7-oxononanoate. Reaction R03210. No gene is listed for this step.
Step 3: 8-Amino-7-oxononanoate <=> 7,8-Diaminononanoate. S-Adenosyl-L-methionine + 8-Amino-7-oxononanoate <=> S-Adenosyl-4-methylthio-2-oxobutanoate + 7,8-Diaminononanoate (R03231, EC 2.6.1.62). Catalysed by adenosylmethionine---8-amino-7-oxononanoate aminotransferase: bioA (HZI73_18585).
Step 4: 7,8-Diaminononanoate <=> Dethiobiotin. ATP + 7,8-Diaminononanoate + CO2 <=> ADP + Orthophosphate + Dethiobiotin (R03182, EC 6.3.3.3). Catalysed by dethiobiotin synthetase: bioD (HZI73_18590).
Step 5: Dethiobiotin <=> Biotin. Dethiobiotin + Sulfur donor + 2 S-Adenosyl-L-methionine + 2 e- + 2 H+ <=> Biotin + 2 L-Methionine + 2 5'-Deoxyadenosine (R01078, EC 2.8.1.6). Catalysed by biotin synthase: HZI73_04555, hydE (HZI73_19925), bioB (HZI73_23365).

## Reaction sequence 59 (genes listed for only part of it)
Step 1: Pyruvate <=> (R)-2-Methylmalate. Reaction R07399. No gene is listed for this step.
Step 2: (R)-2-Methylmalate <=> 2-Methylmaleate. (R)-2-Methylmalate <=> 2-Methylmaleate + H2O (R03896, EC 4.2.1.35). Catalysed by 3-isopropylmalate/(R)-2-methylmalate dehydratase large subunit: leuC; 3-isopropylmalate/(R)-2-methylmalate dehydratase small subunit: leuD.
Step 3: 2-Methylmaleate <=> D-erythro-3-Methylmalate. 2-Methylmaleate + H2O <=> D-erythro-3-Methylmalate (R03898, EC 4.2.1.35). Catalysed by 3-isopropylmalate/(R)-2-methylmalate dehydratase large subunit: leuC; 3-isopropylmalate/(R)-2-methylmalate dehydratase small subunit: leuD.
Step 4: D-erythro-3-Methylmalate <=> 2-Oxobutanoate. 2-Oxobutanoate + CO2 + NADH + H+ <=> D-erythro-3-Methylmalate + NAD+ (R00994, EC 1.1.1.85). Catalysed by 3-isopropylmalate dehydrogenase: leuB.

## Reaction sequence 60 (genes listed for only part of it)
Step 1: L-Methionine <=> S-Adenosyl-L-methionine. Orthophosphate + Diphosphate + S-Adenosyl-L-methionine <=> ATP + L-Methionine + H2O (R00177, EC 2.5.1.6). Catalysed by S-adenosylmethionine synthetase: HZI73_03710, HZI73_05870.
Step 2: S-Adenosyl-L-methionine <=> S-Adenosyl-L-homocysteine. Reaction R10404. No gene is listed for this step.
Step 3: S-Adenosyl-L-homocysteine <=> S-Ribosyl-L-homocysteine. S-Adenosyl-L-homocysteine + H2O <=> S-Ribosyl-L-homocysteine + Adenine (R00194, EC 3.2.2.9). Catalysed by adenosylhomocysteine nucleosidase: HZI73_02320.
Step 4: S-Ribosyl-L-homocysteine <=> L-Homocysteine. S-Ribosyl-L-homocysteine <=> (S)-4,5-Dihydroxypentane-2,3-dione + L-Homocysteine (R01291, EC 4.4.1.21). Catalysed by S-ribosylhomocysteine lyase: HZI73_19340.
Step 5: L-Homocysteine <=> L-Cystathionine. Reaction R10305. No gene is listed for this step.
Step 6: L-Cystathionine <=> L-Cysteine. Reaction R01001. No gene is listed for this step.

## Reaction sequence 61 (genes listed for only part of it)
Step 1: UDP <=> dUDP. Reaction R02018. No gene is listed for this step.
Step 2: dUDP <=> dUTP. Reaction R02331. No gene is listed for this step.
Step 3: dUTP <=> dUMP. dUTP + H2O <=> dUMP + Diphosphate (R02100, EC 3.6.1.23). Catalysed by dUTP diphosphatase: dut (HZI73_12165).
Step 4: dUMP <=> dTMP. dUMP + 5,10-Methylenetetrahydrofolate <=> Dihydrofolate + dTMP (R02101, EC 2.1.1.45). Catalysed by thymidylate synthase: thyA (HZI73_21065).
Step 5: dTMP <=> dTDP. ATP + dTMP <=> ADP + dTDP (R02094, EC 2.7.4.9). Catalysed by dTMP kinase: HZI73_01600.
Step 6: dTDP <=> dTTP. Reaction R02093. No gene is listed for this step.

## Reaction sequence 62 (genes listed for only part of it)
Step 1: 5-(2-Hydroxyethyl)-4-methylthiazole <=> 4-Methyl-5-(2-phosphooxyethyl)thiazole. ATP + 5-(2-Hydroxyethyl)-4-methylthiazole <=> ADP + 4-Methyl-5-(2-phosphooxyethyl)thiazole (R04448, EC 2.7.1.50). Catalysed by hydroxyethylthiazole kinase: thiM (HZI73_13765).
Step 2: New starting compound: 4-Amino-5-hydroxymethyl-2-methylpyrimidine <=> 4-Amino-2-methyl-5-(phosphooxymethyl)pyrimidine. ATP + 4-Amino-5-hydroxymethyl-2-methylpyrimidine <=> ADP + 4-Amino-2-methyl-5-(phosphooxymethyl)pyrimidine (R03471, EC 2.7.1.49). Catalysed by hydroxymethylpyrimidine/phosphomethylpyrimidine kinase: thiD.
Step 3: 4-Amino-2-methyl-5-(phosphooxymethyl)pyrimidine <=> 4-Amino-5-hydroxymethyl-2-methylpyrimidine diphosphate. Reaction R04509 (thiD), as in step 7 of reaction sequence 45.
Step 4: 4-Amino-5-hydroxymethyl-2-methylpyrimidine diphosphate + 4-Methyl-5-(2-phosphooxyethyl)thiazole <=> Thiamin monophosphate. Reaction R03223. No gene is listed for this step.

## Reaction sequence 63 (genes listed for only part of it)
Step 1: 3-Phospho-D-glycerate <=> 3-Phosphonooxypyruvate. 3-Phospho-D-glycerate + NAD+ <=> 3-Phosphonooxypyruvate + NADH + H+ (R01513, EC 1.1.1.95). Catalysed by D-3-phosphoglycerate dehydrogenase / 2-oxoglutarate reductase: HZI73_01365, HZI73_15745, HZI73_17370, HZI73_24590.
Step 2: 3-Phosphonooxypyruvate <=> O-Phospho-L-serine. O-Phospho-L-serine + 2-Oxoglutarate <=> 3-Phosphonooxypyruvate + L-Glutamate (R04173, EC 2.6.1.52). Catalysed by phosphoserine aminotransferase: serC (HZI73_17375).
Step 3: O-Phospho-L-serine <=> L-Serine. Reaction R00582. No gene is listed for this step.

## Reaction sequence 64
Step 1: Starch <=> D-Glucose 1-phosphate. Starch + Orthophosphate <=> Amylose + D-Glucose 1-phosphate (R02111, EC 2.4.1.1). Catalysed by glycogen phosphorylase: HZI73_03605; 4-alpha-glucanotransferase: malQ (HZI73_03550).
Step 2: D-Glucose 1-phosphate <=> D-Glucose 6-phosphate (R08639, EC 5.4.2.2). Catalysed by phosphoglucomutase: HZI73_03410.

## Reaction sequence 65 (genes listed for only part of it)
Step 1: L-Histidine <=> D-Histidine (R12313, EC 5.1.1.24). Catalysed by histidine racemase: HZI73_24760.
Step 2: D-Histidine <=> (2S)-2-Amino-4-{[(1R)-1-carboxy-2-(1H-imidazol-4-yl)ethyl]amino}butanoate. S-Adenosyl-L-methionine + D-Histidine <=> (2S)-2-Amino-4-{[(1R)-1-carboxy-2-(1H-imidazol-4-yl)ethyl]amino}butanoate + 5'-Methylthioadenosine (R12341, EC 2.5.1.152). Catalysed by histidine 2-aminobutanoyltransferase: HZI73_24755.
Step 3: (2S)-2-Amino-4-{[(1R)-1-carboxy-2-(1H-imidazol-4-yl)ethyl]amino}butanoate <=> Staphylopine. Reaction R12237. No gene is listed for this step.

## Further reactions
Hexanoyl-CoA <=> trans-Hex-2-enoyl-CoA. Hexanoyl-CoA + FAD <=> trans-Hex-2-enoyl-CoA + FADH2 (R04751, EC 1.3.8.1). Catalysed by butyryl-CoA dehydrogenase: HZI73_19180, HZI73_19260, HZI73_19275.
3-Oxohexanoyl-CoA <=> Butanoyl-CoA + Acetyl-CoA. Acetyl-CoA + Butanoyl-CoA <=> CoA + 3-Oxohexanoyl-CoA (R01177, EC 2.3.1.9). Catalysed by acetyl-CoA C-acetyltransferase: HZI73_02155, HZI73_15720.
Butanoyl-CoA <=> Crotonoyl-CoA. Butanoyl-CoA + FAD <=> FADH2 + Crotonoyl-CoA (R01175, EC 1.3.8.1). Catalysed by butyryl-CoA dehydrogenase: HZI73_19180, HZI73_19260, HZI73_19275.
Acetoacetyl-CoA <=> Acetyl-CoA. 2 Acetyl-CoA <=> CoA + Acetoacetyl-CoA (R00238, EC 2.3.1.9). Catalysed by acetyl-CoA C-acetyltransferase: HZI73_02155, HZI73_15720.
Propenoyl-CoA <=> Propanoyl-CoA. Propanoyl-CoA + NADP+ <=> Propenoyl-CoA + NADPH + H+ (R00919, EC 1.3.1.-). Catalysed by acrylyl-CoA reductase (NADPH): HZI73_19305.
2-Hydroxymuconate <=> gamma-Oxalocrotonate (R03966, EC 5.3.2.6). Catalysed by 4-oxalocrotonate tautomerase: HZI73_24285.
Acetaldehyde <=> Acetyl-CoA. Acetaldehyde + CoA + NAD+ <=> Acetyl-CoA + NADH + H+ (R00228, EC 1.2.1.10). Catalysed by acetaldehyde dehydrogenase / alcohol dehydrogenase: adhE (HZI73_01860).
2-Hydroxy-5-methyl-cis,cis-muconate <=> 2-Oxo-5-methyl-cis-muconate (R05389, EC 5.3.2.6). Catalysed by 4-oxalocrotonate tautomerase: HZI73_24285.
Pyruvate <=> Phosphoenolpyruvate. ATP + Pyruvate + Orthophosphate <=> AMP + Phosphoenolpyruvate + Diphosphate (R00206, EC 2.7.9.1). Catalysed by pyruvate, orthophosphate dikinase: HZI73_11185.
2-Oxoglutarate + Acetyl-CoA <=> (R)-2-Hydroxybutane-1,2,4-tricarboxylate. Acetyl-CoA + H2O + 2-Oxoglutarate <=> (R)-2-Hydroxybutane-1,2,4-tricarboxylate + CoA (R00271, EC 2.3.3.14). Catalysed by homocitrate synthase NifV: aksA (HZI73_16015).
(R)-3-Hydroxybutanoyl-CoA <=> Crotonoyl-CoA. (R)-3-Hydroxybutanoyl-CoA <=> Crotonoyl-CoA + H2O (R03027, EC 4.2.1.55). Catalysed by 3-hydroxybutyryl-CoA dehydratase: HZI73_19185.
2-Oxoglutarate <=> L-Glutamate. L-Glutamate + NADP+ + H2O <=> 2-Oxoglutarate + Ammonia + NADPH + H+ (R00248, EC 1.4.1.13, 1.4.1.4). Catalysed by glutamate dehydrogenase (NADP+): gdhA (HZI73_25575); glutamate synthase (NADPH) small chain: gltA (HZI73_17195), HZI73_18605.
L-Glutamate <=> L-threo-3-Methylaspartate. L-threo-3-Methylaspartate <=> L-Glutamate (R00262, EC 5.4.99.1). Catalysed by methylaspartate mutase sigma subunit: HZI73_09935; methylaspartate mutase epsilon subunit: HZI73_09945.
L-threo-3-Methylaspartate <=> Mesaconate. L-threo-3-Methylaspartate <=> Mesaconate + Ammonia (R03696, EC 4.3.1.2). Catalysed by methylaspartate ammonia-lyase: HZI73_09950.
D-Erythrose 4-phosphate + Glycerone phosphate <=> Sedoheptulose 1,7-bisphosphate. Sedoheptulose 1,7-bisphosphate <=> Glycerone phosphate + D-Erythrose 4-phosphate (R01829, EC 4.1.2.13). Catalysed by fructose-bisphosphate aldolase, class II: HZI73_01380, HZI73_06250, fbaA, HZI73_17745, HZI73_20630, HZI73_24790.
7,8-Dihydroneopterin 3'-triphosphate <=> 7,8-Dihydroneopterin. 7,8-Dihydroneopterin 3'-triphosphate + 3 H2O <=> 7,8-Dihydroneopterin + 3 Orthophosphate (R04620, EC 3.1.3.1). Catalysed by alkaline phosphatase: HZI73_25835.
Dihydropteroate <=> Dihydrofolate. ATP + Dihydropteroate + L-Glutamate <=> ADP + Orthophosphate + Dihydrofolate (R02237, EC 6.3.2.12, 6.3.2.17). Catalysed by dihydrofolate synthase / folylpolyglutamate synthase: HZI73_06460, HZI73_15235.
Dihydrofolate <=> Tetrahydrofolate. Tetrahydrofolate + NAD+ <=> Dihydrofolate + NADH + H+ (R00936, EC 1.5.1.3). Catalysed by dihydrofolate reductase: HZI73_21060.
Dihydrofolate <=> Tetrahydrofolate. Tetrahydrofolate + NADP+ <=> Dihydrofolate + NADPH + H+ (R00939, EC 1.5.1.3). Catalysed by dihydrofolate reductase: HZI73_21060.
5'-Methylthioadenosine <=> 5-Methylthio-D-ribose. 5'-Methylthioadenosine + H2O <=> Adenine + 5-Methylthio-D-ribose (R01401, EC 3.2.2.9). Catalysed by adenosylhomocysteine nucleosidase: HZI73_02320.
5'-Methylthioadenosine <=> S-Methyl-5-thio-D-ribose 1-phosphate. 5'-Methylthioadenosine + Orthophosphate <=> Adenine + S-Methyl-5-thio-D-ribose 1-phosphate (R01402, EC 2.4.2.28). Catalysed by purine-nucleoside/S-methyl-5'-thioadenosine phosphorylase / adenosine deaminase: pgeF.
2,3-Dimethyl-5-phytylquinol <=> gamma-Tocopherol (R07502, EC 5.5.1.24). Catalysed by tocopherol cyclase: HZI73_19765.
2-Methyl-6-phytylquinol <=> delta-Tocopherol (R07503, EC 5.5.1.24). Catalysed by tocopherol cyclase: HZI73_19765.
6-Geranylgeranyl-2,3-dimethylbenzene-1,4-diol <=> gamma-Tocotrienol. gamma-Tocotrienol <=> 6-Geranylgeranyl-2,3-dimethylbenzene-1,4-diol (R10624, EC 5.5.1.24). Catalysed by tocopherol cyclase: HZI73_19765.
6-Geranylgeranyl-2-methylbenzene-1,4-diol <=> delta-Tocotrienol. delta-Tocotrienol <=> 6-Geranylgeranyl-2-methylbenzene-1,4-diol (R10623, EC 5.5.1.24). Catalysed by tocopherol cyclase: HZI73_19765.
trans-Anhydromevalonate 5-phosphate <=> Isopentenyl phosphate. trans-Anhydromevalonate 5-phosphate <=> Isopentenyl phosphate + CO2 (R12895, EC 4.1.1.126). Catalysed by flavin prenyltransferase: HZI73_05165.
5-Oxopentanoate <=> Glutarate. 5-Oxopentanoate + NAD+ + H2O <=> Glutarate + NADH + H+ (R02401, EC 1.2.1.20). Catalysed by succinate-semialdehyde dehydrogenase / glutarate-semialdehyde dehydrogenase: HZI73_07915.
D-Glycerate <=> 2-Phospho-D-glycerate. D-Glycerate + ATP <=> 2-Phospho-D-glycerate + ADP (R08572, EC 2.7.1.165). Catalysed by glycerate 2-kinase: HZI73_16480, HZI73_18650.
alpha-D-Glucose 6-phosphate <=> beta-D-Glucose 6-phosphate (R02739, EC 5.3.1.9). Catalysed by glucose-6-phosphate isomerase: HZI73_01155.
Uroporphyrinogen III <=> Coproporphyrinogen III. Uroporphyrinogen III <=> Coproporphyrinogen III + 4 CO2 (R03197, EC 4.1.1.37). Catalysed by uroporphyrinogen decarboxylase: HZI73_06565, HZI73_09580, HZI73_15850, HZI73_21355, HZI73_23270.
Protoporphyrinogen IX <=> Protoporphyrin. Protoporphyrinogen IX + 3 Quinone <=> Protoporphyrin + 3 Hydroquinone (R09489, EC 1.3.5.3). Catalysed by menaquinone-dependent protoporphyrinogen oxidase: HZI73_07560, HZI73_09520, HZI73_14475, HZI73_25650.
2-Phosphoglycolate <=> Glycolate. 2-Phosphoglycolate + H2O <=> Glycolate + Orthophosphate (R01334, EC 3.1.3.18). Catalysed by phosphoglycolate phosphatase: HZI73_09990.
Glyoxylate + L-Glutamate <=> 2-Oxoglutarate + Glycine. Glycine + 2-Oxoglutarate <=> Glyoxylate + L-Glutamate (R00372, EC 2.6.1.44). Catalysed by alanine-glyoxylate transaminase / (R)-3-amino-2-methylpropionate-pyruvate transaminase: HZI73_11325.
Glyoxylate <=> Glycine. L-Alanine + Glyoxylate <=> Pyruvate + Glycine (R00369, EC 2.6.1.44). Catalysed by alanine-glyoxylate transaminase / (R)-3-amino-2-methylpropionate-pyruvate transaminase: HZI73_11325.
L-Prolyl-[pcp] <=> Pyrrole-2-carbonyl-[pcp]. L-Prolyl-[pcp] + 2 Electron-transferring flavoprotein <=> Pyrrole-2-carbonyl-[pcp] + 2 Reduced electron-transferring flavoprotein (R06747, EC 1.3.8.14). Catalysed by L-prolyl-PCP dehydrogenase: HZI73_06095.
Uridine <=> alpha-D-Ribose 1-phosphate. Uridine + Orthophosphate <=> Uracil + alpha-D-Ribose 1-phosphate (R01876, EC 2.4.2.2, 2.4.2.3). Catalysed by pyrimidine-nucleoside phosphorylase: HZI73_12610; uridine phosphorylase: HZI73_23285.
D-Ribulose 1-phosphate <=> Glycerone phosphate. D-Ribulose 1-phosphate <=> Glycerone phosphate + Glycolaldehyde (R12696, EC 4.1.2.17). Catalysed by L-fuculose-phosphate aldolase: HZI73_05030, HZI73_09780, HZI73_24585.
4-Hydroxybenzoate + all-trans-Polyprenyl diphosphate <=> 4-Hydroxy-3-polyprenylbenzoate. all-trans-Polyprenyl diphosphate + 4-Hydroxybenzoate <=> 4-Hydroxy-3-polyprenylbenzoate + Diphosphate (R05000, EC 2.5.1.39). Catalysed by 4-hydroxybenzoate polyprenyltransferase: HZI73_05160.
4-Hydroxy-3-polyprenylbenzoate <=> 2-Polyprenylphenol. 2-Polyprenylphenol + CO2 <=> 4-Hydroxy-3-polyprenylbenzoate (R04985, EC 4.1.1.98). Catalysed by 4-hydroxy-3-polyprenylbenzoate decarboxylase: HZI73_05155; flavin prenyltransferase: HZI73_05165.
D-Glucuronate <=> L-Gulonate. L-Gulonate + NADP+ <=> D-Glucuronate + NADPH + H+ (R01481, EC 1.1.1.2). Catalysed by alcohol dehydrogenase (NADP+): HZI73_22835.
Xylitol <=> D-Xylulose. Xylitol + NAD+ <=> D-Xylulose + NADH + H+ (R01896, EC 1.1.1.14). Catalysed by L-iditol 2-dehydrogenase: HZI73_22830.
D-Xylulose <=> D-Xylulose 5-phosphate. ATP + D-Xylulose <=> ADP + D-Xylulose 5-phosphate (R01639, EC 2.7.1.17). Catalysed by xylulokinase: xylB (HZI73_08840).
N-Succinyl-2-L-amino-6-oxoheptanedioate <=> N-Succinyl-LL-2,6-diaminoheptanedioate. N-Succinyl-LL-2,6-diaminoheptanedioate + 2-Oxoglutarate <=> N-Succinyl-2-L-amino-6-oxoheptanedioate + L-Glutamate (R04475, EC 2.6.1.17). Catalysed by acetylornithine/N-succinyldiaminopimelate aminotransferase: HZI73_17215.
(GlcA)2 (GlcN)1 (GlcNAc)1 (S)3 <=> (GlcA)2 (GlcN)1 (GlcNAc)1 (S)2. G13036 + H2O <=> G13037 + Sulfate (R07814, EC 3.10.1.1). Catalysed by N-sulfoglucosamine sulfohydrolase: HZI73_08020, HZI73_24405.
(3S)-3-Hydroxyadipyl-CoA <=> 3-Oxoadipyl-CoA. (3S)-3-Hydroxyadipyl-CoA + NAD+ <=> 3-Oxoadipyl-CoA + NADH + H+ (R06941, EC 1.1.1.157). Catalysed by 3-hydroxybutyryl-CoA dehydrogenase: HZI73_06125.
Oxaloacetate + Propanoyl-CoA <=> 2-Methylcitrate. 2-Methylcitrate + CoA <=> Propanoyl-CoA + Oxaloacetate + H2O (R00931, EC 2.3.3.5). Catalysed by 2-methylcitrate synthase: HZI73_11690.
(Z)-But-2-ene-1,2,3-tricarboxylate <=> (2S,3R)-3-Hydroxybutane-1,2,3-tricarboxylate. (2S,3R)-3-Hydroxybutane-1,2,3-tricarboxylate <=> (Z)-But-2-ene-1,2,3-tricarboxylate + H2O (R04425, EC 4.2.1.99). Catalysed by aconitate hydratase A / 2-methylisocitrate dehydratase: HZI73_11460.
L-Leucine <=> 4-Methyl-2-oxopentanoate. L-Leucine + 2-Oxoglutarate <=> 4-Methyl-2-oxopentanoate + L-Glutamate (R01090, EC 2.6.1.42). Catalysed by branched-chain amino acid aminotransferase: HZI73_20605.
D-Fructose 6-phosphate <=> D-Mannose 6-phosphate. D-Mannose 6-phosphate <=> D-Fructose 6-phosphate (R00772, EC 5.3.1.8). Catalysed by mannose-6-phosphate isomerase: manA (HZI73_03270).
Oxaloacetate <=> L-Aspartate. L-Aspartate + 2-Oxoglutarate <=> Oxaloacetate + L-Glutamate (R00355, EC 2.6.1.1). Catalysed by aspartate aminotransferase: HZI73_12460; aspartate aminotransferase: HZI73_03395.
Anthraniloyl-CoA <=> 2-Methylquinolin-4-ol. Anthraniloyl-CoA + 2 Malonyl-CoA <=> 2-Methylquinolin-4-ol + 3 CO2 + 3 CoA (R12049, EC 2.3.1.-). Catalysed by acyl carrier protein: acpP (HZI73_01280), HZI73_05785, HZI73_05885, HZI73_05985, HZI73_09590, acpP (HZI73_11900).
Indoleglycerol phosphate <=> Indole. Indoleglycerol phosphate <=> Indole + D-Glyceraldehyde 3-phosphate (R02340, EC 4.2.1.20). Catalysed by tryptophan synthase alpha chain: HZI73_15945; tryptophan synthase beta chain: trpB.
Nitrogen <=> Ammonia. 16 ATP + Nitrogen + 8 Reduced ferredoxin + 8 H+ + 16 H2O <=> 16 Orthophosphate + 16 ADP + 8 Oxidized ferredoxin + 2 Ammonia + Hydrogen (R05185, EC 1.18.6.1). Catalysed by nitrogenase molybdenum-iron protein alpha chain: nifD (HZI73_16055); nitrogenase iron protein NifH: HZI73_08935, nifH (HZI73_16070); nitrogenase molybdenum-iron protein beta chain: nifK (HZI73_16050).
5,10-Methylenetetrahydrofolate <=> 5-Methyltetrahydrofolate. 5-Methyltetrahydrofolate + NAD+ <=> 5,10-Methylenetetrahydrofolate + NADH + H+ (R07168, EC 1.5.1.54). Catalysed by methionine synthase / methylenetetrahydrofolate reductase (NADH): HZI73_17570.
2-Oxo-3-hydroxy-4-phosphobutanoate <=> O-Phospho-4-hydroxy-L-threonine. O-Phospho-4-hydroxy-L-threonine + 2-Oxoglutarate <=> 2-Oxo-3-hydroxy-4-phosphobutanoate + L-Glutamate (R05085, EC 2.6.1.52). Catalysed by phosphoserine aminotransferase: serC.
D-Glyceraldehyde 3-phosphate <=> 3-Phospho-D-glycerate. D-Glyceraldehyde 3-phosphate + NADP+ + H2O <=> 3-Phospho-D-glycerate + NADPH + H+ (R01058, EC 1.2.1.9). Catalysed by glyceraldehyde-3-phosphate dehydrogenase (NADP+): HZI73_10330.
Thiamin monophosphate <=> Thiamine. Thiamin monophosphate + H2O <=> Thiamine + Orthophosphate (R02135, EC 3.1.3.1, 3.1.3.100). Catalysed by alkaline phosphatase: HZI73_25835; ribosome biogenesis GTPase / thiamine phosphate phosphatase: rsgA (HZI73_06855), rsgA (HZI73_11780), rsgA (HZI73_17830).
Thiamine <=> Thiamin diphosphate. ATP + Thiamine <=> AMP + Thiamin diphosphate (R00619, EC 2.7.6.2). Catalysed by thiamine pyrophosphokinase: HZI73_11790.
2-trans,6-trans-Farnesal <=> Farnesoic acid. 2-trans,6-trans-Farnesal + NAD+ + H2O <=> Farnesoic acid + NADH + H+ (R08146, EC 1.2.1.3). Catalysed by aldehyde dehydrogenase (NAD+): HZI73_14310.
5,6-Dihydrouracil <=> 3-Ureidopropionate. 5,6-Dihydrouracil + H2O <=> 3-Ureidopropionate (R02269, EC 3.5.2.2). Catalysed by dihydropyrimidinase: HZI73_14795.
(R)-5,6-Dihydrothymine <=> (R)-3-Ureidoisobutyrate. (R)-5,6-Dihydrothymine + H2O <=> (R)-3-Ureidoisobutyrate (R03055, EC 3.5.2.2). Catalysed by dihydropyrimidinase: HZI73_14795.
L-Threonine <=> 2-Oxobutanoate. L-Threonine <=> 2-Oxobutanoate + Ammonia (R00996, EC 4.3.1.19). Catalysed by threonine dehydratase: HZI73_25415.
[5-(Aminomethyl)furan-3-yl]methyl phosphate <=> [5-(Aminomethyl)furan-3-yl]methyl diphosphate. [5-(Aminomethyl)furan-3-yl]methyl phosphate + ATP <=> [5-(Aminomethyl)furan-3-yl]methyl diphosphate + ADP (R11039, EC 2.7.4.31). Catalysed by 5-(aminomethyl)-3-furanmethanol phosphate kinase: HZI73_16765.
Ammonia <=> L-Glutamine. ATP + L-Glutamate + Ammonia <=> ADP + Orthophosphate + L-Glutamine (R00253, EC 6.3.1.2). Catalysed by glutamine synthetase: glnA (HZI73_05035), glnA (HZI73_06620), HZI73_06630.
Propanoyl-CoA <=> Propenoyl-CoA. Electron-transferring flavoprotein + Propanoyl-CoA <=> Reduced electron-transferring flavoprotein + Propenoyl-CoA (R04432, EC 1.3.8.1). Catalysed by butyryl-CoA dehydrogenase: HZI73_19180, HZI73_19260, HZI73_19275.
O-Phospho-L-homoserine <=> L-Threonine. O-Phospho-L-homoserine + H2O <=> L-Threonine + Orthophosphate (R01466, EC 4.2.3.1). Catalysed by threonine synthase: HZI73_11345, thrC (HZI73_14785).
Methylamine <=> 2-(Methylthio)ethanesulfonate. Methylamine + Coenzyme M <=> Ammonia + 2-(Methylthio)ethanesulfonate (R09998, EC 2.1.1.248). Catalysed by methylamine---corrinoid protein Co-methyltransferase: HZI73_14240.
L-Serine <=> Pyruvate. L-Serine <=> Pyruvate + Ammonia (R00220, EC 4.3.1.17, 4.3.1.19). Catalysed by L-serine dehydratase: sdaAA (HZI73_01555), sdaAB (HZI73_01560); threonine dehydratase: HZI73_25415.
3-Aminopropanal <=> beta-Alanine. 3-Aminopropanal + NAD+ + H2O <=> beta-Alanine + NADH + H+ (R00904, EC 1.2.1.3). Catalysed by aldehyde dehydrogenase (NAD+): HZI73_14310.
8-Amino-7-(carboxyamino)nonanoate <=> Dethiobiotin. 8-Amino-7-(carboxyamino)nonanoate + ATP <=> Dethiobiotin + ADP + Orthophosphate (R12934, EC 6.3.3.3). Catalysed by dethiobiotin synthetase: bioD.
L-Glutamate + L-Cysteine <=> gamma-L-Glutamyl-L-cysteine. ATP + L-Glutamate + L-Cysteine <=> ADP + Orthophosphate + gamma-L-Glutamyl-L-cysteine (R00894, EC 6.3.2.2). Catalysed by glutamate---cysteine ligase / glutathione synthase: gshAB (HZI73_14265).
Decaprenol phosphate + UDP-N-acetyl-D-glucosamine <=> GlcNAc-pyrophosphoryldecaprenol. UDP-N-acetyl-D-glucosamine + Decaprenol phosphate <=> UMP + GlcNAc-pyrophosphoryldecaprenol (R12075, EC 2.7.8.35). Catalysed by UDP-GlcNAc:undecaprenyl-phosphate/decaprenyl-phosphate GlcNAc-1-phosphate transferase: HZI73_00675.
1D-myo-Inositol 3-phosphate <=> myo-Inositol. 1D-myo-Inositol 3-phosphate + H2O <=> myo-Inositol + Orthophosphate (R01187, EC 3.1.3.25). Catalysed by myo-inositol-1(or 4)-monophosphatase: HZI73_22175.
N4-Acetylaminobutanal <=> 4-Acetamidobutanoate. N4-Acetylaminobutanal + NAD+ + H2O <=> 4-Acetamidobutanoate + NADH + H+ (R05050, EC 1.2.1.3). Catalysed by aldehyde dehydrogenase (NAD+): HZI73_14310.
1-Acyl-sn-glycerol 3-phosphate <=> Phosphatidate. Phosphatidate + CoA <=> 1-Acyl-sn-glycerol 3-phosphate + Acyl-CoA (R02241, EC 2.3.1.51). Catalysed by 1-acyl-sn-glycerol-3-phosphate acyltransferase: HZI73_03545, HZI73_19035, HZI73_21700.
2,5-Dioxopentanoate <=> 2-Oxoglutarate. 2,5-Dioxopentanoate + NADP+ + H2O <=> 2-Oxoglutarate + NADPH + H+ (R00264, EC 1.2.1.3). Catalysed by aldehyde dehydrogenase (NAD+): HZI73_14310.
(S)-1-Pyrroline-5-carboxylate <=> L-Proline. L-Proline + NAD+ <=> (S)-1-Pyrroline-5-carboxylate + NADH + H+ (R01248, EC 1.5.1.2). Catalysed by pyrroline-5-carboxylate reductase: proC.
1,6-Anhydro-N-acetyl-beta-muramate <=> N-Acetylmuramic acid 6-phosphate. ATP + 1,6-Anhydro-N-acetyl-beta-muramate + H2O <=> ADP + N-Acetylmuramic acid 6-phosphate (R12755, EC 2.7.1.170). Catalysed by anhydro-N-acetylmuramic acid kinase: HZI73_12325.
dTDP-4-oxo-6-deoxy-D-glucose <=> dTDP-4-amino-4,6-dideoxy-D-galactose. dTDP-4-amino-4,6-dideoxy-D-galactose + 2-Oxoglutarate <=> dTDP-4-oxo-6-deoxy-D-glucose + L-Glutamate (R04438, EC 2.6.1.59). Catalysed by dTDP-4-amino-4,6-dideoxygalactose transaminase: rffA (HZI73_24005).
Succinate semialdehyde <=> Succinate. Succinate semialdehyde + NAD+ + H2O <=> Succinate + NADH + H+ (R00713, EC 1.2.1.16). Catalysed by succinate-semialdehyde dehydrogenase / glutarate-semialdehyde dehydrogenase: HZI73_07915.
Succinate semialdehyde <=> Succinate. Succinate semialdehyde + NADP+ + H2O <=> Succinate + NADPH + H+ (R00714, EC 1.2.1.16, 1.2.1.79). Catalysed by succinate-semialdehyde dehydrogenase / glutarate-semialdehyde dehydrogenase: HZI73_07915.
Methanol <=> 2-(Methylthio)ethanesulfonate. Methanol + Coenzyme M <=> 2-(Methylthio)ethanesulfonate + H2O (R09098, EC 2.1.1.90). Catalysed by methanol---5-hydroxybenzimidazolylcobamide Co-methyltransferase: HZI73_06080.
alpha-D-Glucose 6-phosphate <=> D-Glucose 1-phosphate. D-Glucose 1-phosphate <=> alpha-D-Glucose 6-phosphate (R00959, EC 5.4.2.2). Catalysed by phosphoglucomutase: HZI73_03410.
Phosphatidate <=> CDP-diacylglycerol. CTP + Phosphatidate <=> Diphosphate + CDP-diacylglycerol (R01799, EC 2.7.7.41). Catalysed by phosphatidate cytidylyltransferase: HZI73_13615.
L-Ornithine <=> D-Ornithine (R00672, EC 5.1.1.12). Catalysed by ornithine racemase: HZI73_17650.
L-Arogenate <=> L-Phenylalanine. L-Arogenate <=> L-Phenylalanine + H2O + CO2 (R00691, EC 4.2.1.51). Catalysed by chorismate mutase / prephenate dehydratase: pheA.
gamma-L-Glutamyl-L-cysteine <=> Glutathione. ATP + gamma-L-Glutamyl-L-cysteine + Glycine <=> ADP + Orthophosphate + Glutathione (R00497, EC 6.3.2.3). Catalysed by glutamate---cysteine ligase / glutathione synthase: gshAB.
Ubiquinone + NADH + H+ => Ubiquinol + NAD+. Ubiquinone + NADH + H+ + 4 H+ <=> Ubiquinol + NAD+ + 4 H+ (R11945, EC 7.1.1.2). Catalysed by NADH-quinone oxidoreductase subunit F: nuoF (HZI73_11275).
D-Ribose 5-phosphate <=> 5-Phospho-alpha-D-ribose 1-diphosphate. ATP + D-Ribose 5-phosphate <=> AMP + 5-Phospho-alpha-D-ribose 1-diphosphate (R01049, EC 2.7.6.1). Catalysed by ribose-phosphate pyrophosphokinase: HZI73_00240, HZI73_15280.
ADP + Orthophosphate <=> ATP + H2O. ATP + H2O <=> ADP + Orthophosphate (R00086, EC 3.6.1.15). Catalysed by nucleoside-triphosphatase: HZI73_14910.
D-Ribose 5-phosphate + D-Glyceraldehyde 3-phosphate + L-Glutamine <=> Pyridoxal phosphate. D-Ribose 5-phosphate + D-Glyceraldehyde 3-phosphate + L-Glutamine <=> Pyridoxal phosphate + L-Glutamate + 3 H2O + Orthophosphate (R10089, EC 4.3.3.6). Catalysed by pyridoxal 5'-phosphate synthase pdxS subunit: pdxS (HZI73_08235); pyridoxal 5'-phosphate synthase pdxT subunit: pdxT (HZI73_08230).
2-Oxoadipate <=> Glutaryl-CoA. 2-Oxoadipate + CoA + NAD+ <=> Glutaryl-CoA + CO2 + NADH + H+ (R01933, EC 1.2.1.-). Catalysed by dihydrolipoyl dehydrogenase: lpdA, HZI73_23290.
6-Deoxy-6-sulfo-D-fructose <=> 4-Deoxy-4-sulfo-D-erythrose + D-Xylulose 5-phosphate. 6-Deoxy-6-sulfo-D-fructose + D-Glyceraldehyde 3-phosphate <=> D-Xylulose 5-phosphate + 4-Deoxy-4-sulfo-D-erythrose (R13000, EC 2.2.1.15). Catalysed by 6-deoxy-6-sulfo-D-fructose transketolase subunit SqwG: HZI73_15900.
4-Deoxy-4-sulfo-D-erythrulose <=> Sulfoacetaldehyde + D-Xylulose 5-phosphate. 4-Deoxy-4-sulfo-D-erythrulose + D-Glyceraldehyde 3-phosphate <=> D-Xylulose 5-phosphate + Sulfoacetaldehyde (R13001, EC 2.2.1.15). Catalysed by 6-deoxy-6-sulfo-D-fructose transketolase subunit SqwG: HZI73_15900.
Malonyl-[acyl-carrier protein] + Hexadecanoyl-[acp] <=> 3-Oxostearoyl-[acp]. Hexadecanoyl-[acp] + Malonyl-[acyl-carrier protein] <=> 3-Oxostearoyl-[acp] + Acyl-carrier protein + CO2 (R07762, EC 2.3.1.179). Catalysed by 3-oxoacyl-[acyl-carrier-protein] synthase II: fabF, HZI73_05875, HZI73_05890.
3-Oxostearoyl-[acp] <=> (3R)-3-Hydroxyoctadecanoyl-[acyl-carrier protein]. 3-Oxostearoyl-[acp] + NADPH + H+ <=> (3R)-3-Hydroxyoctadecanoyl-[acyl-carrier protein] + NADP+ (R07763, EC 1.1.1.100). Catalysed by 3-oxoacyl-[acyl-carrier protein] reductase: fabG, HZI73_05955.
(3R)-3-Hydroxyoctadecanoyl-[acyl-carrier protein] <=> (2E)-Octadecenoyl-[acp]. (3R)-3-Hydroxyoctadecanoyl-[acyl-carrier protein] <=> (2E)-Octadecenoyl-[acp] + H2O (R07764, EC 2.3.1.-, 4.2.1.-). Catalysed by 3-hydroxyacyl-[acyl-carrier-protein] dehydratase: fabZ, HZI73_06020.
(2E)-Octadecenoyl-[acp] <=> Octadecanoyl-[acyl-carrier protein]. (2E)-Octadecenoyl-[acp] + NADH + H+ <=> Octadecanoyl-[acyl-carrier protein] + NAD+ (R07765, EC 1.3.1.9). Catalysed by enoyl-[acyl-carrier protein] reductase II: fabK.
Octanoic acid <=> [Lipoyl-carrier protein E2]-N6-octanoyl-L-lysine. ATP + Octanoic acid + Lipoyl-carrier protein E2 <=> [Lipoyl-carrier protein E2]-N6-octanoyl-L-lysine + AMP + Diphosphate (R12429, EC 6.3.1.20). Catalysed by lipoate---protein ligase: HZI73_06645, HZI73_07555.

Name of this pathway: Metabolic pathways - Vallitalea pronyensis
KEGG pathway vpy01100
